FNED7-bin-9_model_KBase_model (celawson87/reverseEcology): Tyrosine metabolism
Organism: an organism or community that the file does not name
3 reactions and 5 genes.
The model file names no subsystems; reactions are grouped by the subsystem or pathway that their identifiers have in BiGG, VMH, KEGG or MetaCyc, so a group may be only a fragment of its pathway.

- H+ + L-Tyrosine => CO2 + Tyramine in the cytosol_0. L tyrosine carboxy lyase tyramine forming (EC 4.1.1.25, 4.1.1.28), encoded by ((FNED7-bin-9.genome.CDS.2691)) or ((FNED7-bin-9.genome.CDS.2649)).
- H+ + L-Dopa <=> CO2 + Dopamine in the cytosol_0. 3 4 Dihydroxy L phenylalanine carboxy lyase (EC 4.1.1.25, 4.1.1.28), encoded by FNED7-bin-9.genome.CDS.2649.
- NAD + 3,4-Dihydroxyphenylethyleneglycol <=> NADH + H+ + 3,4-Dihydroxymandelaldehyde in the cytosol_0. 3,4-Dihydroxyphenylethyleneglycol:NAD+ oxidoreductase (EC 1.1.1.1), encoded by FNED7-bin-9.genome.CDS.1652 or FNED7-bin-9.genome.CDS.1542 or FNED7-bin-9.genome.CDS.2421.

Genes: FNED7-bin-9.genome.CDS.2691, FNED7-bin-9.genome.CDS.2649, FNED7-bin-9.genome.CDS.1652, FNED7-bin-9.genome.CDS.1542, FNED7-bin-9.genome.CDS.2421